A KEGG organism pathway
Organism: Yersinia pseudotuberculosis EP2/+ (Prokaryotes > Bacteria > Enterobacteria > Yersinia)
Genes are placed on KEGG's reference pathway by orthology. The organism may not use every step.

Reaction sequence 1
(1) D-Fructose 6-phosphate => D-Glucosamine 6-phosphate. L-Glutamine + D-Fructose 6-phosphate <=> L-Glutamate + D-Glucosamine 6-phosphate (R00768, EC 2.6.1.16). Catalysed by glutamine---fructose-6-phosphate transaminase (isomerizing): glmS (BZ20_2137).
(2) D-Glucosamine 6-phosphate <=> alpha-D-Glucosamine 1-phosphate. alpha-D-Glucosamine 1-phosphate <=> D-Glucosamine 6-phosphate (R02060, EC 5.4.2.10). Catalysed by phosphoglucosamine mutase: glmM (BZ20_1632).
(3) alpha-D-Glucosamine 1-phosphate => N-Acetyl-alpha-D-glucosamine 1-phosphate. Acetyl-CoA + alpha-D-Glucosamine 1-phosphate <=> CoA + N-Acetyl-alpha-D-glucosamine 1-phosphate (R05332, EC 2.3.1.157). Catalysed by bifunctional UDP-N-acetylglucosamine pyrophosphorylase / glucosamine-1-phosphate N-acetyltransferase: glmU (BZ20_2136).
(4) N-Acetyl-alpha-D-glucosamine 1-phosphate => UDP-N-acetyl-alpha-D-glucosamine. UTP + N-Acetyl-alpha-D-glucosamine 1-phosphate <=> Diphosphate + UDP-N-acetyl-alpha-D-glucosamine (R00416, EC 2.7.7.23). Catalysed by bifunctional UDP-N-acetylglucosamine pyrophosphorylase / glucosamine-1-phosphate N-acetyltransferase: glmU.
(5) UDP-N-acetyl-alpha-D-glucosamine => UDP-N-acetyl-3-(1-carboxyvinyl)-D-glucosamine. Phosphoenolpyruvate + UDP-N-acetyl-alpha-D-glucosamine <=> UDP-N-acetyl-3-(1-carboxyvinyl)-D-glucosamine + Orthophosphate (R00660, EC 2.5.1.7). Catalysed by UDP-N-acetylglucosamine 1-carboxyvinyltransferase: murA (BZ20_2603).
(6) UDP-N-acetyl-3-(1-carboxyvinyl)-D-glucosamine => UDP-N-acetylmuramate. UDP-N-acetylmuramate + NAD+ <=> UDP-N-acetyl-3-(1-carboxyvinyl)-D-glucosamine + NADH + H+ (R03191, EC 1.3.1.98). Catalysed by UDP-N-acetylmuramate dehydrogenase: murB (BZ20_1847). Alternatively: UDP-N-acetylmuramate + NADP+ <=> UDP-N-acetyl-3-(1-carboxyvinyl)-D-glucosamine + NADPH + H+ (R03192, EC 1.3.1.98). Catalysed by UDP-N-acetylmuramate dehydrogenase: murB.

Reaction sequence 2
(1) alpha-D-Glucose => alpha-D-Glucose 6-phosphate. ATP + alpha-D-Glucose <=> ADP + alpha-D-Glucose 6-phosphate (R01786, EC 2.7.1.2). Catalysed by glucokinase: glk (BZ20_3508).
(2) alpha-D-Glucose 6-phosphate <=> D-Glucose 1-phosphate. D-Glucose 1-phosphate <=> alpha-D-Glucose 6-phosphate (R00959, EC 5.4.2.2). Catalysed by phosphoglucomutase: pgm (BZ20_3249).
(3) D-Glucose 1-phosphate <=> UDP-glucose. UTP + D-Glucose 1-phosphate <=> Diphosphate + UDP-glucose (R00289, EC 2.7.7.9). Catalysed by UTP--glucose-1-phosphate uridylyltransferase: galU (BZ20_412), galU (BZ20_413).

Reaction sequence 3
(1) alpha-D-Galactose => alpha-D-Galactose 1-phosphate. ATP + alpha-D-Galactose <=> ADP + alpha-D-Galactose 1-phosphate (R01092, EC 2.7.1.6). Catalysed by galactokinase: galK (BZ20_826).
(2) alpha-D-Galactose 1-phosphate <=> UDP-alpha-D-galactose. UDP-glucose + alpha-D-Galactose 1-phosphate <=> D-Glucose 1-phosphate + UDP-alpha-D-galactose (R00955, EC 2.7.7.12). Catalysed by UDPglucose--hexose-1-phosphate uridylyltransferase: galT (BZ20_825).

Reaction sequence 4 (genes listed for only part of it)
(1) D-Fructose 6-phosphate <=> D-Mannose 6-phosphate. D-Mannose 6-phosphate <=> D-Fructose 6-phosphate (R00772, EC 5.3.1.8). Catalysed by mannose-6-phosphate isomerase: manA (BZ20_4067).
(2) D-Mannose 6-phosphate <=> D-Mannose 1-phosphate (R01818, EC 5.4.2.8). Catalysed by phosphomannomutase: BZ20_3689.
(3) D-Mannose 1-phosphate <=> GDP-mannose. Reaction R00885. No gene is listed for this step.

Further reactions
- 1,6-Anhydro-N-acetyl-beta-muramate => N-Acetylmuramic acid 6-phosphate. ATP + 1,6-Anhydro-N-acetyl-beta-muramate + H2O <=> ADP + N-Acetylmuramic acid 6-phosphate (R12755, EC 2.7.1.170). Catalysed by anhydro-N-acetylmuramic acid kinase: BZ20_3964.
- UDP-glucose => UDP-glucuronate. UDP-glucose + H2O + 2 NAD+ <=> UDP-glucuronate + 2 NADH + 2 H+ (R00286, EC 1.1.1.22). Catalysed by UDPglucose 6-dehydrogenase: BZ20_9.
- N-Acetyl-D-glucosamine => N-Acetyl-D-glucosamine 6-phosphate. ATP + N-Acetyl-D-glucosamine <=> ADP + N-Acetyl-D-glucosamine 6-phosphate (R01201, EC 2.7.1.59). Catalysed by N-acetylglucosamine kinase: BZ20_3761.
- UDP-glucose <=> UDP-alpha-D-galactose (R00291, EC 5.1.3.2). Catalysed by UDP-glucose 4-epimerase: galE (BZ20_824).
- D-Glucosamine 6-phosphate => D-Fructose 6-phosphate. D-Glucosamine 6-phosphate + H2O <=> D-Fructose 6-phosphate + Ammonia (R00765, EC 3.5.99.6). Catalysed by glucosamine-6-phosphate deaminase: nagB (BZ20_902).
- UDP-N-acetyl-alpha-D-glucosamine <=> UDP-N-acetyl-D-mannosamine (R00420, EC 5.1.3.14). Catalysed by UDP-N-acetylglucosamine 2-epimerase (non-hydrolysing): BZ20_1955.
- Chitin => N-Acetyl-D-glucosamine. Chitin + H2O <=> N-Acetyl-D-glucosamine + Chitin (R01206, EC 3.2.1.14). Catalysed by chitinase: BZ20_2765.
- N-Acetyl-D-mannosamine => N-Acetyl-D-mannosamine 6-phosphate. ATP + N-Acetyl-D-mannosamine <=> ADP + N-Acetyl-D-mannosamine 6-phosphate (R02705, EC 2.7.1.60). Catalysed by N-acylmannosamine kinase: nanK (BZ20_3463).
- N-Acetyl-D-mannosamine 6-phosphate <=> N-Acetyl-D-glucosamine 6-phosphate. N-Acetyl-D-glucosamine 6-phosphate <=> N-Acetyl-D-mannosamine 6-phosphate (R02087, EC 5.1.3.9). Catalysed by N-acylglucosamine-6-phosphate 2-epimerase: BZ20_3461.
- N-Acetyl-D-glucosamine 6-phosphate => D-Glucosamine 6-phosphate. N-Acetyl-D-glucosamine 6-phosphate + H2O <=> D-Glucosamine 6-phosphate + Acetate (R02059, EC 3.5.1.25). Catalysed by N-acetylglucosamine-6-phosphate deacetylase: nagA (BZ20_903).
- N-Acetyl-D-glucosamine => N-Acetyl-D-glucosamine 6-phosphate. Protein N(pi)-phospho-L-histidine + N-Acetyl-D-glucosamine <=> Protein histidine + N-Acetyl-D-glucosamine 6-phosphate (R05199, EC 2.7.1.193). Catalysed by sugar PTS system EIIA component: crr (BZ20_3484); N-acetylglucosamine PTS system EIICBA or EIICB component: nagE (BZ20_901).
- Chitin => Chitobiose. Chitin + H2O <=> Chitobiose + Chitin (R02334, EC 3.2.1.14). Catalysed by chitinase: BZ20_2765.
- Chitobiose => N-Acetyl-D-glucosamine. Chitobiose + H2O <=> 2 N-Acetyl-D-glucosamine (R00022, EC 3.2.1.52). Catalysed by beta-N-acetylhexosaminidase: nagZ (BZ20_3751); hexosaminidase: chb (BZ20_897).
- N-Acetylmuramic acid 6-phosphate <=> N-Acetyl-D-glucosamine 6-phosphate. (R)-Lactate + N-Acetyl-D-glucosamine 6-phosphate <=> N-Acetylmuramic acid 6-phosphate + H2O (R08555, EC 4.2.1.126). Catalysed by N-acetylmuramic acid 6-phosphate etherase: murQ (BZ20_3326).
- N-Acetylmuramate => N-Acetylmuramic acid 6-phosphate. N-Acetylmuramate + Protein N(pi)-phospho-L-histidine <=> N-Acetylmuramic acid 6-phosphate + Protein histidine (R08559, EC 2.7.1.192). Catalysed by sugar PTS system EIIA component: crr.
- alpha-D-Glucose 6-phosphate <=> beta-D-Fructose 6-phosphate (R02740, EC 5.3.1.9). Catalysed by glucose-6-phosphate isomerase: pgi (BZ20_2458).
- alpha-D-Glucose 6-phosphate <=> D-Fructose 6-phosphate (R13199, EC 5.3.1.9). Catalysed by glucose-6-phosphate isomerase: pgi.
- D-Glucose 1-phosphate <=> ADP-glucose. ATP + D-Glucose 1-phosphate <=> Diphosphate + ADP-glucose (R00948, EC 2.7.7.27). Catalysed by glucose-1-phosphate adenylyltransferase: glgC (BZ20_2309).
- D-Glucose 1-phosphate <=> CDP-glucose. CTP + D-Glucose 1-phosphate <=> Diphosphate + CDP-glucose (R00956, EC 2.7.7.33). Catalysed by glucose-1-phosphate cytidylyltransferase: rfbF (BZ20_1047).
- D-Glucose 1-phosphate => dTDP-glucose. dTTP + D-Glucose 1-phosphate <=> Diphosphate + dTDP-glucose (R02328, EC 2.7.7.24). Catalysed by glucose-1-phosphate thymidylyltransferase: rfbA (BZ20_1952).
- D-Mannose => D-Mannose 6-phosphate. Protein N(pi)-phospho-L-histidine + D-Mannose <=> Protein histidine + D-Mannose 6-phosphate (R02630, EC 2.7.1.191). Catalysed by mannose PTS system EIIAB component: manX (BZ20_341); mannose PTS system EIIC component: BZ20_342; mannose PTS system EIID component: BZ20_343.
- D-Fructose => D-Fructose 6-phosphate. ATP + D-Fructose <=> ADP + D-Fructose 6-phosphate (R00760, EC 2.7.1.4). Catalysed by fructokinase: BZ20_1132.
- D-Glucose => alpha-D-Glucose 6-phosphate. Protein N(pi)-phospho-L-histidine + D-Glucose <=> Protein histidine + alpha-D-Glucose 6-phosphate (R02738, EC 2.7.1.199). Catalysed by sugar PTS system EIIA component: crr; glucose PTS system EIICB or EIICBA component: ptsG (BZ20_3745).
- N-Acetyl-D-galactosamine => N-Acetyl-D-galactosamine 6-phosphate. N-Acetyl-D-galactosamine + Protein N(pi)-phospho-L-histidine <=> N-Acetyl-D-galactosamine 6-phosphate + Protein histidine (R08366, EC 2.7.1.-). Catalysed by N-acetylgalactosamine PTS system EIIA component: BZ20_3082; N-acetylgalactosamine PTS system EIIB component: BZ20_3085; N-acetylgalactosamine PTS system EIIC component: BZ20_3084; N-acetylgalactosamine PTS system EIID component: BZ20_3083.
- N-Acetyl-D-galactosamine 6-phosphate => D-Galactosamine 6-phosphate. N-Acetyl-D-galactosamine 6-phosphate + H2O <=> D-Galactosamine 6-phosphate + Acetate (R05168, EC 3.5.1.-). Catalysed by N-acetylgalactosamine-6-phosphate deacetylase: nagA (BZ20_3081).
- D-Galactosamine => D-Galactosamine 6-phosphate. D-Galactosamine + Protein N(pi)-phospho-L-histidine <=> D-Galactosamine 6-phosphate + Protein histidine (R08367, EC 2.7.1.-). Catalysed by N-acetylgalactosamine PTS system EIIA component: BZ20_3082.

The pathway described above: Amino sugar and nucleotide sugar metabolism - Yersinia pseudotuberculosis EP2/+
KEGG pathway ypr00520
Class: Metabolism > Glycan biosynthesis and metabolism

Modules complete in this genome
- UDP-Glc biosynthesis, Glc => UDP-Glc (M00549)
- UDP-Gal biosynthesis, Gal => UDP-Gal (M00554)
- UDP-GlcNAc biosynthesis, prokaryotes, Fru-6P => UDP-GlcNAc (M00909)
- UDP-MurNAc biosynthesis, Fru-6P => UDP-MurNAc (M00995)
